Carbohydrates and related molecules in an organism or community that the file does not name
Subsystem of SRR9274634.asm1 (Gibbons-Lab/2021_microbiome_course_data), a genome-scale metabolic model of an organism or community that the file does not name. It holds 9 reactions and 7 genes.
The model file names no subsystems; reactions are grouped by the subsystem or pathway that their identifiers have in BiGG, VMH, KEGG or MetaCyc, so a group may be only a fragment of its pathway.

1. Aldehyde dehydrogenase  aminoacetaldehyde  NAD (ALDD31_1)
   Aminoacetaldehyde C2H5NO + H2O + Nicotinamide adenine dinucleotide => Glycine + 2 H+ + Nicotinamide adenine dinucleotide - reduced  (cytosol)

2. Galactarate dehydratase (GALCTD_1), EC 4.2.1.42
   D Galactarate => 5 Dehydro 4 deoxy D glucarate + H2O  (cytosol)
   Genes: k141_101_76

3. 5 dehydro 4 deoxyglucarate aldolase (GLCRAL_1), EC 4.1.2.20
   5 Dehydro 4 deoxy D glucarate => 2 Hydroxy 3 oxopropanoate + Pyruvate  (cytosol)

4. 2 hydroxy 3 oxopropionate reductase  NAD (HOXPRx), EC 1.1.1.60
   (R)-Glycerate + Nicotinamide adenine dinucleotide <=> 2 Hydroxy 3 oxopropanoate + H+ + Nicotinamide adenine dinucleotide - reduced  (cytosol)

5. Glyoxalate carboligase (GLXCBL), EC 4.1.1.47
   2 Glyoxylate + H+ => 2 Hydroxy 3 oxopropanoate + CO2  (cytosol)
   Genes: k141_152_7

6. Inositol catabolic reactions  lumped (INSCR)
   2-Inosose + ATP => ADP + Dihydroxyacetone phosphate + 2 H+ + Malonate semialdehyde  (cytosol)
   Genes: k141_152_7 and k141_302_14 and k141_320_1

7. Alpha N arabinofuranosidase (LAAF)
   Alpha L Arabinan + 3 H2O => 3 L-Arabinose  (extracellular space)
   Genes: k141_119_43

8. B phosphoglucomutase (PGMT_B), EC 5.4.2.6
   Beta D glucose 6 phosphate <=> Beta D Glucose 1 phosphate  (cytosol)
   Genes: k141_90_9

9. Succinate dehydrogenase (SUCD5_BS)
   Flavin adenine dinucleotide reduced [cytosol] + 2 H+ [extracellular space] + Menaquinone 7 [cytosol] => Flavin adenine dinucleotide oxidized [cytosol] + 2 H+ [cytosol] + Menaquinol 7 [cytosol]
   Genes: k141_11_3